C_beijerinckii_13821 (DriesClose/Validation-PaRMMoSaHN): butanol and isobutanol biosynthesis (engineered)
Organism: an organism or community that the file does not name
22 reactions and 18 genes.

- H+ + Pyruvate + TPP → CO2 + 2-Hydroxyethyl-ThPP in the cytosol. pyruvate:thiamin diphosphate acetaldehydetransferase (decarboxylating) (EC 2.2.1.6, 4.1.3.18), encoded by (EGBHEG_04425 or EGBHEG_04925 or EGBHEG_05630 or EGBHEG_09930 or EGBHEG_23935) and EGBHEG_23960. KEGG R00014; MetaNetX MNXR102428.
- NAD + Ethanol ⇌ H+ + NADH + Acetaldehyde in the cytosol. Ethanol:NAD+ oxidoreductase (EC 1.1.1.1), encoded by EGBHEG_21390 or EGBHEG_23635. KEGG R00754; MetaNetX MNXR95725.
- NAD + D-erythro-3-Methylmalate → CO2 + NADH + 2-Oxobutyrate in the cytosol. (2R,3S)-3-methylmalate:NAD+ oxidoreductase (EC 1.1.1.85), encoded by EGBHEG_23940. KEGG R00994; MetaNetX MNXR106779.
- NAD + Glycerol ⇌ H+ + NADH + D-Glyceraldehyde in the cytosol. Glycerol:NAD+ oxidoreductase (EC 1.1.1.1), encoded by EGBHEG_13255 or EGBHEG_14870 or EGBHEG_21390 or EGBHEG_23635. KEGG R01036; MetaNetX MNXR95709.
- NAD + Retinol ⇌ H+ + NADH + Retinal in the cytosol. Retinol:NAD+ oxidoreductase (EC 1.1.1.1), encoded by EGBHEG_14345 or EGBHEG_21390 or EGBHEG_23635. KEGG R02124; MetaNetX MNXR103439.
- H+ + NADH + Propanal ⇌ NAD + Optal in the cytosol. Propane-1,3-diol:NAD+ 1-oxidoreductase (EC 1.1.1.1), encoded by EGBHEG_00960 or EGBHEG_02120 or EGBHEG_03285 or EGBHEG_09470 or EGBHEG_12345 or EGBHEG_21390 or EGBHEG_22150 or EGBHEG_23635. KEGG R02377; MetaNetX MNXR95727.
- NAD + 2-phenylethanol ⇌ H+ + NADH + alpha-Tolualdehyde in the cytosol. Phenylethylalcohol:NAD+ oxidoreductase (EC 1.1.1.1), encoded by EGBHEG_21390 or EGBHEG_23635. KEGG R02611; MetaNetX MNXR95722.
- H+ + 3MOP → CO2 + 2-Methylbutanal in the cytosol. (3S)-3-Methyl-2-oxopentanoate carboxy-lyase (EC 4.1.1.72), no gene assigned. KEGG R03894; MetaNetX MNXR94925.
- NAD + Tyrosol ⇌ H+ + NADH + 4-Hydroxyphenylacetaldehyde in the cytosol. 4-Hydroxyphenylethanol:NAD+ oxidoreductase (EC 1.1.1.1), encoded by EGBHEG_21390 or EGBHEG_23635. KEGG R04304; MetaNetX MNXR108795.
- NAD + 3-Isopropylmalate ⇌ H+ + NADH + 2-isopropyl-3-oxosuccinate in the cytosol. 3-Isopropylmalate:NAD+ oxidoreductase (EC 1.1.1.85), encoded by EGBHEG_23940. KEGG R04426; MetaNetX MNXR100878.
- NAD + 5beta-Cholestane-3alpha,7alpha,26-triol ⇌ H+ + NADH + 3alpha,7alpha-Dihydroxy-5beta-cholestan-26-al in the cytosol. rxn03282 (EC 1.1.1.1), encoded by EGBHEG_21390 or EGBHEG_23635. KEGG R04805; MetaNetX MNXR109129.
- NAD + 3,4-Dihydroxyphenylethyleneglycol ⇌ H+ + NADH + 3,4-Dihydroxymandelaldehyde in the cytosol. 3,4-Dihydroxyphenylethyleneglycol:NAD+ oxidoreductase (EC 1.1.1.1), encoded by EGBHEG_21390 or EGBHEG_23635. KEGG R04880; MetaNetX MNXR94833.
- NAD + Isoamyl alcohol ⇌ H+ + NADH + 3-Methylbutanal in the cytosol. 3-Methylbutanol:NAD(P) oxidoreductase (EC 1.1.1.1), encoded by EGBHEG_21390 or EGBHEG_23635. MetaNetX MNXR95720.
- NAD + 1-Naphthalenemethanol ⇌ H+ + NADH + 1-Naphthaldehyde in the cytosol. 1-hydroxymethylnaphthalene:NAD+ oxidoreductase (EC 1.1.1.1), encoded by EGBHEG_21390 or EGBHEG_23635. KEGG R06917; MetaNetX MNXR110642.
- NAD + (2-Naphthyl)methanol ⇌ H+ + NADH + 2-Naphthaldehyde in the cytosol. (2-naphthyl)methanol:NAD+ oxidoreductase (EC 1.1.1.1), encoded by EGBHEG_21390 or EGBHEG_23635. KEGG R06927; MetaNetX MNXR110652.
- H+ + NADH + Chloral hydrate → H2O + NAD + Trichloroethanol in the cytosol. Trichloroethanol:NAD+ oxidoreductase (EC 1.1.1.1), encoded by EGBHEG_21390 or EGBHEG_23635. KEGG R07105; MetaNetX MNXR110813.
- NAD + 3-Isopropylmalate → CO2 + NADH + 4MOP in the cytosol. 3-isopropylmalate dehydrogenase (EC 1.1.1.85), encoded by EGBHEG_23940. KEGG R10052; MetaNetX MNXR113436.
- H+ + NADH + Aldophosphamide ⇌ NAD + Alcophosphamide in the cytosol. alcophosphamide:NAD+ oxidoreductase (EC 1.1.1.1), encoded by EGBHEG_21390 or EGBHEG_23635. KEGG R08281; MetaNetX MNXR111836.
- NAD + 2-Phenyl-1,3-propanediol monocarbamate ⇌ H+ + NADH + 3-Carbamoyl-2-phenylpropionaldehyde in the cytosol. 2-phenyl-1,3-propanediol monocarbamate:NAD+ oxidoreductase (EC 1.1.1.1), encoded by EGBHEG_21390 or EGBHEG_23635. KEGG R08306; MetaNetX MNXR111858.
- NAD + 4-Hydroxy-5-phenyltetrahydro-1,3-oxazin-2-one ⇌ H+ + NADH + 5-Phenyl-1,3-oxazinane-2,4-dione in the cytosol. 4-hydroxy-5-phenyltetrahydro-1,3-oxazin-2-one:NAD+ oxidoreductase (EC 1.1.1.1), encoded by EGBHEG_21390 or EGBHEG_23635. KEGG R08310; MetaNetX MNXR111862.
- NAD + trans-3-Chloro-2-propene-1-ol ⇌ H+ + NADH + 3-Chloroallyl aldehyde in the cytosol. trans-3-Chloro-2-propene-1-ol:NAD+ oxidoreductase (EC 1.1.1.1), encoded by EGBHEG_21390 or EGBHEG_23635. KEGG R05233; MetaNetX MNXR109409.
- NAD + cis-3-Chloro-2-propene-1-ol ⇌ H+ + NADH + cis-3-Chloroallyl aldehyde in the cytosol. cis-3-Chloro-2-propene-1-ol:NAD+ oxidoreductase (EC 1.1.1.1), encoded by EGBHEG_21390 or EGBHEG_23635. KEGG R05234; MetaNetX MNXR109410.